One subsystem of SRR9219825.asm1 (Gibbons-Lab/2021_microbiome_course_data), a genome-scale metabolic model of an organism or community that the file does not name: 13 reactions and 13 genes.
The model file names no subsystems; reactions are grouped by the subsystem or pathway that their identifiers have in BiGG, VMH, KEGG or MetaCyc, so a group may be only a fragment of its pathway.

1. 3-sulfino-alanine transaminase (irreversible), EC 2.6.1.1
   3-Sulfino-L-alanine + 2-Oxoglutarate + H+ <-> 3-Sulfinopyruvate + L-Glutamate  (cytosol)
   Genes: k141_66_91

2. Alanyl aminopeptidase (cys-gly), EC 3.4.11.1, 3.4.11.2, 3.4.11.23, 3.4.13.-, 3.4.13.18
   Cys Gly + H2O -> L-Cysteine + Glycine  (cytosol)
   Genes: k141_51_117 or k141_63_19

3. Cysteine Desulfhydrase, EC 4.4.1.1, 4.4.1.28, 4.4.1.8
   L-Cysteine + H2O -> Hydrogen sulfide + Ammonium + Pyruvate  (cytosol)
   Genes: k141_20_381 or k141_20_530 or k141_20_553 or k141_51_215

4. Cysteine synthase, EC 2.5.1.47, 2.5.1.65
   O-Acetyl-L-serine + Hydrogen sulfide -> Acetate + L-Cysteine + H+  (cytosol)
   Genes: k141_20_415 or k141_20_554

5. Cysteine desulfurase
   L-Cysteine <-> L-Alanine + Sulfur  (cytosol)
   Genes: k141_20_290

6. Cysteine transaminase, EC 2.6.1.1, 2.6.1.3
   2-Oxoglutarate + L-Cysteine -> L-Glutamate + Mercaptopyruvate  (cytosol)
   Genes: k141_39_44 or k141_66_91

7. Cysteine synthase, EC 2.5.1.47, 2.5.1.65
   O-Acetyl-L-serine + Hydrogen sulfide -> Acetate + L-Cysteine + H+  (cytosol)
   Genes: k141_20_554

8. ASPA2
   3-Sulfino-L-alanine + 2-Oxoglutarate + H+ -> 3-Sulfinopyruvate + L-Glutamate  (cytosol)
   Genes: k141_66_91

9. Phosphoadenylyl-sulfate reductase (thioredoxin), EC 1.8.4.8
   3'-Phosphoadenylyl sulfate + Reduced thioredoxin -> 2 H+ + Adenosine 3',5'-bisphosphate + Sulfite + Oxidized thioredoxin  (cytosol)
   Genes: k141_63_60

10. Serine O-acetyltransferase, EC 2.3.1.30
   Acetyl-CoA + L-Serine <-> O-Acetyl-L-serine + CoA  (cytosol)

11. Cysteine synthase  Thiosulfate, EC 2.5.1.47, 2.5.1.49, 4.2.99.8
   O-Acetyl-L-serine + Reduced thioredoxin + Thiosulfate -> Acetate + L-Cysteine + H+ + Sulfite + Oxidized thioredoxin  (cytosol)
   Genes: k141_20_415 or k141_20_554

12. O-acetyl-L-serine sulfhydrylase, EC 2.5.1.47
   O-Acetyl-L-serine + Thiosulfate -> Acetate + S-Sulfo-L-cysteine  (cytosol)
   Genes: k141_20_554 or k141_38_3

13. S-sulfo-L-cysteine sulfite lyase
   2 Reduced glutathione + S-Sulfo-L-cysteine -> L-Cysteine + Oxidized glutathione + H+ + Sulfite  (cytosol)

Subsystem: Cysteine Metabolism